De Novo Triacylglycerol Biosynthesis TG(21:0/15:0/22:0) (SMP0026414, PW027289)

Organism: Homo sapiens
Category: Metabolic

Summary:
A triglyceride (TG, triacylglycerol, TAG, or triacylglyceride) is an ester derived from glycerol and three fatty acids. Triglycerides are the main constituents of body fat in humans and other animals, as well as vegetable fat. They are also present in the blood to enable the bidirectional transference of adipose fat and blood glucose from the liver, and are a major component of human skin oils. (Wikipedia) De novo biosynthesis of triglycerides is also known as the phosphatidic acid pathway, and it is mainly associated with the liver and adipose tissue. All membrane-localized enzymes are coloured dark green in the image. First, dihydroxyacetone phosphate (or glycerone phosphate) from glycolysis is used by the cytosolic enzyme glycerol-3-phosphate dehydrogenase [NAD(+)] to synthesize sn-glycerol 3-phosphate. Second, the mitochondrial outer membrane enzyme glycerol-3-phosphate acyltransferase esterifies an acyl-group to the sn-1 position of sn-glycerol 3-phosphate to form 1-acyl-sn-glycerol 3-phosphate (lysophosphatidic acid or LPA). The next three steps are localized to the endoplasmic reticulum membrane. The enzyme 1-acyl-sn-glycerol-3-phosphate acyltransferase converts LPA into phosphatidic acid (1,2-diacyl-sn-glycerol 3-phosphate) by esterifying an acyl-group to the sn-2 position of the glycerol backbone. Next, magnesium-dependent phosphatidate phosphatase catalyzes the conversion of phosphatidic acid into diacylglycerol. Last, the enzyme diacylglycerol O-acyltransferase synthesizes triacylglycerol from diacylglycerol and a fatty acyl-CoA.

Proteins:
Glycerol-3-phosphate acyltransferase 1, mitochondrial (GPAM, Q9HCL2); Glycerol-3-phosphate dehydrogenase [NAD(+)], cytoplasmic (GPD1, P21695); 1-acyl-sn-glycerol-3-phosphate acyltransferase alpha (AGPAT1, Q99943); Diacylglycerol O-acyltransferase 1 (DGAT1, O75907); Phosphatidate phosphatase LPIN1 (LPIN1, Q14693)

Metabolites:
Coenzyme A; DG(21:0/15:0/0:0); Dihydroxyacetone phosphate; Docosanoyl-CoA; Glycerol 3-phosphate; Heneicosanoyl-CoA; Hydrogen Ion; LPA(21:0/0:0); NAD; NADH; PA(21:0/15:0); Pentadecanoyl-CoA; Phosphate; TG(21:0/15:0/22:0); Water

Reactions:
1. NADH + Dihydroxyacetone phosphate + Hydrogen Ion => NAD + Glycerol 3-phosphate; catalysed by Glycerol-3-phosphate dehydrogenase [NAD(+)], cytoplasmic (GPD1)
2. Heneicosanoyl-CoA + Glycerol 3-phosphate => Coenzyme A + LPA(21:0/0:0); catalysed by Glycerol-3-phosphate acyltransferase 1, mitochondrial (GPAM)
3. LPA(21:0/0:0) + Pentadecanoyl-CoA => Coenzyme A + PA(21:0/15:0); catalysed by 1-acyl-sn-glycerol-3-phosphate acyltransferase alpha (AGPAT1)
4. Water + PA(21:0/15:0) => DG(21:0/15:0/0:0) + Phosphate; catalysed by Phosphatidate phosphatase LPIN1 (LPIN1)
5. DG(21:0/15:0/0:0) + Docosanoyl-CoA => Coenzyme A + TG(21:0/15:0/22:0); catalysed by Diacylglycerol O-acyltransferase 1 (DGAT1)

Linked pathways:
Glycolysis via Dihydroxyacetone phosphate

References:
PMID 18238778, PMID 21873652, PMID 16214399, PMID 8944226, PMID 24549054, PMID 7772607, PMID 14702039, PMID 17974005